SRR9275144.asm1 (Gibbons-Lab/2021_microbiome_course_data): Cell Envelope Biosynthesis
Organism: an organism or community that the file does not name
43 reactions and 34 genes.
The model file names no subsystems; reactions are grouped by the subsystem or pathway that their identifiers have in BiGG, VMH, KEGG or MetaCyc, so a group may be only a fragment of its pathway.

reaction | equation | compartment | EC | gene rule | PMID
3-hydroxyacyl-[acyl-carrier-protein] dehydratase (n-C8:0) | (R)-3-Hydroxyoctanoyl-[acyl-carrier protein] → H2O + Trans-Oct-2-enoyl-[acyl-carrier protein] | cytosol | 2.3.1.-, 2.3.1.85, 2.3.1.86, 4.2.1.58, 4.2.1.59, 4.2.1.61 | k141_101_90 | -
Enoyl-[acyl-carrier-protein] reductase (NADH) (n-C8:0) | H+ + Nicotinamide adenine dinucleotide - reduced + Trans-Oct-2-enoyl-[acyl-carrier protein] → Nicotinamide adenine dinucleotide + Octanoyl-ACP (n-C8:0ACP) | cytosol | 2.3.1.- | k141_130_170 | -
Fatty-acyl-ACP hydrolase | H2O + Octanoyl-ACP (n-C8:0ACP) → Acyl carrier protein + H+ + Octanoate (n-C8:0) | cytosol | 3.1.2.21 | - | -
Acyl-[acyl-carrier-protein] synthetase  (n-C14:1) | Acyl carrier protein + ATP + Tetradecenoate (n-C14:1) → AMP + Diphosphate + Cis-tetradec-7-enoyl-[acyl-carrier protein] (n-C14:1) | cytosol | 6.2.1.20 | k141_50_152 or k141_53_143 or k141_53_165 or (k141_53_165 and k141_88_71) | -
Acyl-[acyl-carrier-protein] synthetase  (n-C16:1) | Acyl carrier protein + ATP + Hexadecenoate (n-C16:1) → AMP + Cis-hexadec-9-enoyl-[acyl-carrier protein] (n-C16:1) + Diphosphate | cytosol | - | k141_50_152 or k141_53_143 or k141_53_165 or (k141_53_165 and k141_88_71) | -
Acyl-[acyl-carrier-protein] synthetase  (n-C12:0) | Acyl carrier protein + ATP + Dodecanoate (n-C12:0) → AMP + Dodecanoyl-ACP (n-C12:0ACP) + Diphosphate | cytosol | 6.2.1. | k141_50_152 or k141_53_143 or k141_53_165 or (k141_53_165 and k141_88_71) | -
Acyl-[acyl-carrier-protein] synthetase  (n-C8:0) | Acyl carrier protein + ATP + Octanoate (n-C8:0) → AMP + Octanoyl-ACP (n-C8:0ACP) + Diphosphate | cytosol | 6.2.1. | k141_50_152 or k141_53_143 or k141_53_165 or (k141_53_165 and k141_88_71) | -
D-alanine-D-alanine ligase (reversible) | 2 D-Alanine + ATP ⇌ ADP + D-Alanyl-D-alanine + H+ + Phosphate | cytosol | 6.3.2.4 | k141_93_86 | -
UDP-N-acetylmuramoyl-L-alanyl-D-glutamyl-meso-2,6-diaminopimeloyl-D-alanyl-D-alanine synthetase | D-Alanyl-D-alanine + ATP + UDP-N-acetylmuramoyl-L-alanyl-D-gamma-glutamyl-meso-2,6-diaminopimelate → ADP + H+ + Phosphate + UDP-N-acetylmuramoyl-L-alanyl-D-glutamyl-meso-2,6-diaminopimeloyl-D-alanyl-D-alanine | cytosol | 6.3.2.10 | k141_93_54 | -
Phospho-N-acetylmuramoyl-pentapeptide-transferase (meso-2,6-diaminopimelate) | Undecaprenyl phosphate + UDP-N-acetylmuramoyl-L-alanyl-D-glutamyl-meso-2,6-diaminopimeloyl-D-alanyl-D-alanine → Undecaprenyl-diphospho-N-acetylmuramoyl-L-alanyl-D-glutamyl-meso-2,6-diaminopimeloyl-D-alanyl-D-alanine + UMP | cytosol | 2.7.8.13 | k141_22_25 | -
UDP-N-acetylglucosamine-N-acetylmuramyl-(pentapeptide)pyrophosphoryl-undecaprenol N-acetylglucosamine transferase | UDP-N-acetyl-D-glucosamine + Undecaprenyl-diphospho-N-acetylmuramoyl-L-alanyl-D-glutamyl-meso-2,6-diaminopimeloyl-D-alanyl-D-alanine → H+ + Undecaprenyl-diphospho-N-acetylmuramoyl-(N-acetylglucosamine)-L-ala-D-glu-meso-2,6-diaminopimeloyl-D-ala-D-ala + UDP | cytosol | 2.4.1.227 | k141_22_28 | -
Fatty-acid-CoA ligase (decanoate transport via vectoral Co-A coupling) | ATP [cytosol] + Coenzyme A [cytosol] + Decanoate (n-C10:0) [periplasm] + H+ [periplasm] → AMP [cytosol] + Decanoyl-CoA (n-C10:0CoA) [cytosol] + H+ [cytosol] + Diphosphate [cytosol] | several | - | k141_118_16 or k141_130_104 or k141_40_75 or k141_88_71 | -
Fatty-acid-CoA thioesterase (decanoate) | Decanoyl-CoA (n-C10:0CoA) + H2O → Coenzyme A + Decanoate (n-C10:0) + H+ | cytosol | 3.1.2.2 | - | -
Fatty-acid-CoA ligase (dodecanoate transport via vectoral Co-A coupling) | ATP [cytosol] + Coenzyme A [cytosol] + Dodecanoate (n-C12:0) [periplasm] + H+ [periplasm] → AMP [cytosol] + Dodecanoyl-CoA (n-C12:0CoA) [cytosol] + H+ [cytosol] + Diphosphate [cytosol] | several | - | k141_118_16 or k141_130_104 or k141_40_75 or k141_88_71 | -
Fatty-acid-CoA thioesterase (dodecanoate) | Dodecanoyl-CoA (n-C12:0CoA) + H2O → Coenzyme A + Dodecanoate (n-C12:0) + H+ | cytosol | 3.1.2.2 | - | -
Fatty-acid-CoA ligase (tetradecanoate transport via vectoral Co-A coupling) | ATP [cytosol] + Coenzyme A [cytosol] + H+ [periplasm] + Tetradecanoate (n-C14:0) [periplasm] → AMP [cytosol] + H+ [cytosol] + Diphosphate [cytosol] + Tetradecanoyl-CoA (n-C14:0CoA) [cytosol] | several | - | k141_118_16 or k141_130_104 or k141_40_75 or k141_88_71 | -
Fatty-acid-CoA thioesterase (tetradecanoate) | H2O + Tetradecanoyl-CoA (n-C14:0CoA) → Coenzyme A + H+ + Tetradecanoate (n-C14:0) | cytosol | 3.1.2.2 | - | -
Fatty-acid-CoA ligase (tetradecenoate transport via vectoral Co-A coupling) | ATP [cytosol] + Coenzyme A [cytosol] + H+ [periplasm] + Tetradecenoate (n-C14:1) [periplasm] → AMP [cytosol] + H+ [cytosol] + Diphosphate [cytosol] + Tetradecenoyl-CoA (n-C14:1CoA) [cytosol] | several | - | k141_118_16 or k141_130_104 or k141_40_75 or k141_88_71 | -
Fatty-acid-CoA thioesterase (tetradecenoate) | H2O + Tetradecenoyl-CoA (n-C14:1CoA) → Coenzyme A + H+ + Tetradecenoate (n-C14:1) | cytosol | - | - | -
Fatty-acid-CoA ligase (hexadecanoate transport via vectoral Co-A coupling) | ATP [cytosol] + Coenzyme A [cytosol] + H+ [periplasm] + Hexadecanoate (n-C16:0) [periplasm] → AMP [cytosol] + H+ [cytosol] + Palmitoyl-CoA (n-C16:0CoA) [cytosol] + Diphosphate [cytosol] | several | - | k141_118_16 or k141_130_104 or k141_40_75 or k141_88_71 | -
Fatty-acid-CoA thioesterase (hexadecanoate) | H2O + Palmitoyl-CoA (n-C16:0CoA) → Coenzyme A + H+ + Hexadecanoate (n-C16:0) | cytosol | 3.1.2.2, 3.1.2.22 | - | -
Fatty-acid-CoA ligase (hexadecenoate transport via vectoral Co-A coupling) | ATP [cytosol] + Coenzyme A [cytosol] + H+ [periplasm] + Hexadecenoate (n-C16:1) [periplasm] → AMP [cytosol] + H+ [cytosol] + Hexadecenoyl-CoA (n-C16:1CoA) [cytosol] + Diphosphate [cytosol] | several | - | k141_118_16 or k141_130_104 or k141_40_75 or k141_88_71 | -
Fatty-acid-CoA thioesterase (hexadecenoate) | H2O + Hexadecenoyl-CoA (n-C16:1CoA) → Coenzyme A + H+ + Hexadecenoate (n-C16:1) | cytosol | - | - | -
Fatty-acid-CoA ligase (octadecanoate transport via vectoral Co-A coupling) | ATP [cytosol] + Coenzyme A [cytosol] + H+ [periplasm] + Octadecanoate (n-C18:0) [periplasm] → AMP [cytosol] + H+ [cytosol] + Diphosphate [cytosol] + Stearoyl-CoA (n-C18:0CoA) [cytosol] | several | - | k141_118_16 or k141_130_104 or k141_40_75 or k141_88_71 | -
Fatty-acid-CoA thioesterase (octadecanoate) | H2O + Stearoyl-CoA (n-C18:0CoA) → Coenzyme A + H+ + Octadecanoate (n-C18:0) | cytosol | 3.1.2.2 | - | -
Fatty-acid-CoA ligase (octadecenoate transport via vectoral Co-A coupling) | ATP [cytosol] + Coenzyme A [cytosol] + H+ [periplasm] + Octadecenoate (n-C18:1) [periplasm] → AMP [cytosol] + H+ [cytosol] + Octadecenoyl-CoA (n-C18:1CoA) [cytosol] + Diphosphate [cytosol] | several | - | k141_118_16 or k141_130_104 or k141_40_75 or k141_88_71 | -
Fatty-acid-CoA ligase (hexanoate transport via vectoral Co-A coupling) | ATP [cytosol] + Coenzyme A [cytosol] + H+ [periplasm] + Hexanoate (n-C6:0) [periplasm] → AMP [cytosol] + H+ [cytosol] + Hexanoyl-CoA (n-C6:0CoA) [cytosol] + Diphosphate [cytosol] | several | - | k141_118_16 or k141_130_104 or k141_40_75 or k141_88_71 | -
Fatty-acid-CoA ligase (octanoate transport via vectoral Co-A coupling) | ATP [cytosol] + Coenzyme A [cytosol] + H+ [periplasm] + Octanoate (n-C8:0) [periplasm] → AMP [cytosol] + H+ [cytosol] + Octanoyl-CoA (n-C8:0CoA) [cytosol] + Diphosphate [cytosol] | several | - | k141_118_16 or k141_130_104 or k141_40_75 or k141_88_71 | -
Glucosamine-1-phosphate N-acetyltransferase | Acetyl-CoA + D-Glucosamine 1-phosphate → N-Acetyl-D-glucosamine 1-phosphate + Coenzyme A + H+ | cytosol | 2.3.1.157, 2.3.1.4 | k141_58_105 or k141_88_55 | -
UDP-N-acetylglucosamine diphosphorylase | N-Acetyl-D-glucosamine 1-phosphate + H+ + UTP → Diphosphate + UDP-N-acetyl-D-glucosamine | cytosol | 2.7.7.23 | k141_58_105 or k141_88_55 | -
UDP-N-acetylglucosamine 1-carboxyvinyltransferase | Phosphoenolpyruvate + UDP-N-acetyl-D-glucosamine → Phosphate + UDP-N-acetyl-3-O-(1-carboxyvinyl)-D-glucosamine | cytosol | 2.5.1.7 | k141_63_32 | -
UDP-N-acetylenolpyruvoylglucosamine reductase | H+ + Nicotinamide adenine dinucleotide phosphate - reduced + UDP-N-acetyl-3-O-(1-carboxyvinyl)-D-glucosamine → Nicotinamide adenine dinucleotide phosphate + UDP-N-acetylmuramate | cytosol | 1.3.1.98 | k141_83_14 | -
UDP-N-acetylmuramoyl-L-alanine synthetase | L-Alanine + ATP + UDP-N-acetylmuramate → ADP + H+ + Phosphate + UDP-N-acetylmuramoyl-L-alanine | cytosol | 6.3.2.8 | k141_22_26 or k141_22_29 | -
UDP-N-acetylmuramoyl-L-alanyl-D-glutamate synthetase | ATP + D-Glutamate + UDP-N-acetylmuramoyl-L-alanine → ADP + H+ + Phosphate + UDP-N-acetylmuramoyl-L-alanyl-D-glutamate | cytosol | 6.3.2.9 | k141_22_26 | -
UDP-N-acetylmuramoyl-L-alanyl-D-glutamyl-meso-2,6-diaminopimelate synthetase | Meso-2,6-Diaminoheptanedioate + ATP + UDP-N-acetylmuramoyl-L-alanyl-D-glutamate → ADP + H+ + Phosphate + UDP-N-acetylmuramoyl-L-alanyl-D-gamma-glutamyl-meso-2,6-diaminopimelate | cytosol | 6.3.2.13 | k141_22_24 | -
UTP-glucose-1-phosphate uridylyltransferase (irreversible) | D-Glucose 1-phosphate + H+ + UTP → Diphosphate + UDPglucose | cytosol | 2.7.7.64, 2.7.7.9 | k141_107_66 or k141_50_64 | -
Glutamine-fructose-6-phosphate transaminase | D-Fructose 6-phosphate + L-Glutamine → D-Glucosamine 6-phosphate + L-Glutamate | cytosol | 2.6.1.16 | k141_50_14 | -
Phosphoglucosamine mutase | D-Glucosamine 1-phosphate ⇌ D-Glucosamine 6-phosphate | cytosol | 5.4.2.10 | k141_75_6 or k141_98_32 | -
Glutamate racemase | D-Glutamate ⇌ L-Glutamate | cytosol | 5.1.1.3 | k141_53_17 | -
Mannose-1-phosphate guanylyltransferase (GDP) | GDP + H+ + D-Mannose 1-phosphate → GDP-D-mannose + Phosphate | cytosol | 2.7.7.22 | k141_112_35 or k141_12_63 or k141_15_83 or k141_46_17 or k141_50_66 | -
Myo-inositol 1-phosphatase | H2O + 1D-myo-Inositol 1-phosphate → Myo-Inositol + Phosphate | cytosol | 3.1.3.25 | k141_23_94 or k141_57_25 | -
Undecaprenyl-diphosphatase | H2O + Undecaprenyl diphosphate → H+ + Phosphate + Undecaprenyl phosphate | cytosol | - | k141_53_286 | -
Undecaprenyl-diphosphatase (periplasm) | H2O + Undecaprenyl diphosphate → H+ + Phosphate + Undecaprenyl phosphate | extracellular space | - | k141_53_286 | -